Arnold2014_WT_cold_Loopless (HAHerrmann/FluxSamplingCol0Fum2): pyruvate metabolism
Organism: Arabidopsis thaliana
19 reactions and 24 genes.

1. Mal dehydrogenase, EC 1.1.1.82
   Oxaloacetate + NADPH -> Malate + NADP+  (cytosol)
   Genes: AT5G58330 Closed in the default model.

2. Mal dehydrogenase, EC 1.1.1.40
   Malate + NADP+ + H+, proton -> NADPH + CO2, carbon dioxide + Pyruvate  (cytosol)
   Genes: 4*(NADP-ME1 [AT2G19900] or NADP-ME2 [AT5G11670] or NADP-ME3 [AT5G25880]) Closed in the default model.

3. Mal dehydrogenase, EC 1.1.1.82
   H+, proton + NADPH + Oxaloacetate -> Malate + NADP+  (mitochondrion)
   Genes: AT5G58330

4. iCit dehydrogenase, EC 1.1.1.42
   NADP+ + Isocitrate -> alpha-Ketoglutarate, 2-Oxoglutarate + NADPH + CO2, carbon dioxide  (mitochondrion)
   Genes: AT5G14590 Closed in the default model.

5. Pyr phosphate dikinase, EC 2.7.9.1
   Orthophosphate + ATP + Pyruvate <-> 2 H+, proton + Adenosine 5-phosphate + Phosphoenolpyruvate + Diphosphate, Pyrophosphate  (chloroplast)
   Genes: PPDK [AT4G15530]

6. Mal dehydrogenase, EC 1.1.1.82
   H+, proton + Oxaloacetate + NADPH -> Malate + NADP+  (chloroplast)
   Genes: AT5G58330

7. Mal dehydrogenase, EC 1.1.1.40
   Malate + NADP+ -> CO2, carbon dioxide + Pyruvate + NADPH  (chloroplast)
   Genes: 4*(NADP-ME2 [AT5G11670] or NADP-ME3 [AT5G25880] or NADP-ME4 [AT1G79750])

8. Mal dehydrogenase, EC 1.1.1.37
   Malate + NAD+ -> H+, proton + Oxaloacetate + NADH  (chloroplast)
   Genes: mMDH1 [AT1G53240] or MDH [AT3G47520] or PMDH1 [AT2G22780] or c-NAD-MDH1 [AT1G04410] or PMDH2 [AT5G09660] Closed in the default model.

9. Cit synthase, EC 2.3.3.1
   Acetyl-Coenzyme A + H2O, water + Oxaloacetate -> H+, proton + Citrate + CoA  (chloroplast)
   Genes: ATCS [AT2G44350] Closed in the default model.

10. Aconitase dehydration, EC 4.2.1.3
   Citrate -> H2O, water + cis-Aconitate  (chloroplast)
   Genes: ACO3 [AT2G05710] or ACO2 [AT4G26970] Closed in the default model.

11. Aconitase hydration, EC 4.2.1.3
   H2O, water + cis-Aconitate -> Isocitrate  (chloroplast)
   Genes: ACO3 [AT2G05710] or ACO2 [AT4G26970] Closed in the default model.

12. iCit dehydrogenase, EC 1.1.1.42
   NADP+ + Isocitrate -> alpha-Ketoglutarate, 2-Oxoglutarate + CO2, carbon dioxide + NADPH  (chloroplast)
   Genes: cICDH [AT1G65930] or AT5G14590 or ICDH [AT1G54340] Closed in the default model.

13. Cit synthase, EC 2.3.3.1
   H2O, water + Oxaloacetate + Acetyl-Coenzyme A -> CoA + Citrate + H+, proton  (cytosol)
   Genes: CSY2 [AT3G58750] or CSY3 [AT2G42790] Closed in the default model.

14. Aconitase dehydration, EC 4.2.1.3
   Citrate -> cis-Aconitate + H2O, water  (cytosol)
   Genes: ACO1 [AT4G35830] or ACO3 [AT2G05710] or ACO2 [AT4G26970]

15. Aconitase hydration, EC 4.2.1.3
   H2O, water + cis-Aconitate -> Isocitrate  (cytosol)
   Genes: ACO1 [AT4G35830] or ACO3 [AT2G05710] or ACO2 [AT4G26970] Closed in the default model.

16. iCit dehydrogenase, EC 1.1.1.41
   NAD+ + Isocitrate + H+, proton -> NADH + CO2, carbon dioxide + alpha-Ketoglutarate, 2-Oxoglutarate  (cytosol)
   Genes: IDH-IV [AT1G32480] Closed in the default model.

17. iCit dehydrogenase, EC 1.1.1.42
   Isocitrate + NADP+ + H+, proton -> NADPH + CO2, carbon dioxide + alpha-Ketoglutarate, 2-Oxoglutarate  (cytosol)
   Genes: cICDH [AT1G65930]

18. iCit lyase, EC 4.1.3.1
   Isocitrate -> Succinate + Glyoxylate  (cytosol)
   Genes: ICL [AT3G21720]

19. Mal synthase, EC 2.3.3.9
   H2O, water + Glyoxylate + Acetyl-Coenzyme A -> Malate + CoA + H+, proton  (cytosol)
   Genes: MLS [AT5G03860]

Genes: PPDK, 4*, NADP-ME1, NADP-ME2, NADP-ME3, NADP-ME4, mMDH1, MDH, PMDH1, c-NAD-MDH1, PMDH2, AT5G58330, CSY2, CSY3, ATCS, ACO1, ACO3, ACO2, IDH-IV, cICDH, AT5G14590, ICDH, ICL, MLS